SRR9206259.asm1 (Gibbons-Lab/2021_microbiome_course_data): Lysine biosynthesis
Organism: an organism or community that the file does not name
7 reactions and 6 genes.
The model file names no subsystems; reactions are grouped by the subsystem or pathway that their identifiers have in BiGG, VMH, KEGG or MetaCyc, so a group may be only a fragment of its pathway.

1. Dihydrodipicolinate reductase (NADH) reversible (DHDPRx_r), EC 1.3.1.26
   2,3-Dihydrodipicolinate + H+ + NADH → NAD+ + 2,3,4,5-Tetrahydrodipicolinate  (cytosol)
   Genes: k141_59_176

2. L-2,3,4,5-tetrahydrodipicolinate N2-acetyltransferase (THPAT), EC 2.3.1.-, 2.3.1.89
   Acetyl-CoA + H2O + 2,3,4,5-Tetrahydrodipicolinate ⇌ CoA + N-Acetyl-L-2-amino-6-oxopimelate  (cytosol)
   Genes: k141_36_6 or k141_64_4

3. E N-acetyl-L,L-diaminopimelate aminotransferase (ADAPAT), EC 2.6.1.-
   L-Glutamate + N-Acetyl-L-2-amino-6-oxopimelate ⇌ 2-Oxoglutarate + N6-Acetyl-LL-2,6-diaminoheptanedioate  (cytosol)
   Genes: k141_77_16

4. AACT
   Acetyl-CoA + 2-Oxoglutarate + H2O + 2 H+ ⇌ CoA + 2 Hydroxybutane 1 2 4 tricarboxylate C7H7O7  (cytosol)
   Genes: k141_41_24

5. HCITI
   2 Hydroxybutane 1 2 4 tricarboxylate C7H7O7 ⇌ Homoisocitrate C7H7O7  (cytosol)

6. HICITD
   Homoisocitrate C7H7O7 + NAD+ ⇌ 2 Oxoadipate + CO2 + 3 H+ + NADH  (cytosol)
   Genes: k141_41_24

7. N-acetyl-L,L-diaminopimelate deacetylase (DAPDA), EC 3.5.1.47
   H2O + N6-Acetyl-LL-2,6-diaminoheptanedioate ⇌ LL-2,6-Diaminoheptanedioate + Acetate  (cytosol)
   Genes: k141_74_48

Genes: k141_41_24, k141_77_16, k141_74_48, k141_59_176, k141_36_6, k141_64_4